Sesquiterpenoid and triterpenoid biosynthesis in Desulfosporosinus orientis (strain ATCC 19365 / DSM 765 / NCIMB 8382 / VKM B-1628)
Subsystem of Path2Models BMID000000142046, a genome-scale metabolic model of Desulfosporosinus orientis (strain ATCC 19365 / DSM 765 / NCIMB 8382 / VKM B-1628). It holds 1 reaction.
The model assigns no subsystems; reactions are grouped by the KEGG pathway of their KEGG reaction, so a group may be only a fragment of its pathway. Arrows are two-way because the pipeline did not curate directions.

1. 2-trans,6-trans-farnesol:NADP+ 1-oxidoreductase (MNXR7098_i), EC 1.1.1.216
   H(+) + (2E,6E)-farnesal + NADPH ⇌ (2E,6E)-farnesol + NADP(+)  (intracellular)